# Cardiolipin Biosynthesis CL(i-12:0/a-15:0/i-24:0/i-19:0)[rac] (SMP0416678)

Organism: Mus musculus
Category: Metabolite Pathway / Metabolic

## Reactions among these elements
1. Dihydroxyacetone phosphate + NADH => Glycerol 3-phosphate + NAD; catalyst: Glycerol-3-phosphate dehydrogenase [NAD(+)], cytoplasmic (Gpd1)
2. Isododecanoyl-CoA + Glycerol 3-phosphate => Coenzyme A + LysoPA(i-12:0/0:0); catalyst: Glycerol-3-phosphate acyltransferase
3. LysoPA(i-12:0/0:0) + Anteisopentadecanoyl-CoA => PA(i-12:0/a-15:0) + Coenzyme A; catalyst: 1-Acyl-sn-glycerol-3-phosphate acyltransferase epsilon
4. Cytidine triphosphate + PA(i-12:0/a-15:0) => Pyrophosphate + CDP-DG(i-12:0/a-15:0); catalyst: Phosphatidate cytidylyltransferase 2
5. CDP-DG(i-12:0/a-15:0) + Glycerol 3-phosphate => PGP(i-12:0/a-15:0) + Cytidine monophosphate; catalyst: CDP-diacylglycerol--glycerol-3-phosphate 3-phosphatidyltransferase, mitochondrial

## Proteins
Glycerol-3-phosphate dehydrogenase [NAD(+)], cytoplasmic (Gpd1, P13707); Glycerol-3-phosphate dehydrogenase [NAD(+)], cytoplasmic (Gpd1, Q5DTS5); 1-Acyl-sn-glycerol-3-phosphate acyltransferase epsilon (Agpat5, Q9D1E8); 1-acyl-sn-glycerol-3-phosphate acyltransferase epsilon (Agpat5, Q8CGN6); Phosphatidate cytidylyltransferase 2 (Cds2, Q99L43); Phosphatidate cytidylyltransferase 2 (Cds2, Q6NSU1); CDP-diacylglycerol--glycerol-3-phosphate 3-phosphatidyltransferase, mitochondrial (Pgs1, Q8BHF7); CDP-diacylglycerol--glycerol-3-phosphate 3-phosphatidyltransferase, mitochondrial (Pgs1, Q8R4R7); Phosphatidylglycerophosphatase and protein-tyrosine phosphatase 1 (Ptpmt1, Q66GT5); Phosphatidylglycerophosphatase and protein-tyrosine phosphatase 1 (Ptpmt1, Q9D622); Glycerol-3-phosphate acyltransferase; Cardiolipin synthase

## Genes in the diagram
Gpam, Crls1

## Metabolites
Anteisopentadecanoyl-CoA; CDP-DG(i-12:0/a-15:0); CDP-DG(i-24:0/i-19:0); Coenzyme A; Cytidine monophosphate; Cytidine triphosphate; Dihydroxyacetone phosphate; Glycerol 3-phosphate; Hydrogen Ion; Isododecanoyl-CoA; LysoPA(i-12:0/0:0); NAD; NADH; PA(i-12:0/a-15:0); PG(16:0/16:0); PGP(i-12:0/a-15:0); Phosphate; Pyrophosphate; Water

## Summary
Cardiolipin (CL) is an important component of the inner mitochondrial membrane where it constitutes about 20% of the total lipid composition. It is essential for the optimal function of numerous enzymes that are involved in mitochondrial energy metabolism (Wikipedia). Cardiolipin biosynthesis occurs mainly in the mitochondria, but there also exists an alternative synthesis route for CDP-diacylglycerol that takes place in the endoplasmic reticulum. This second route may supplement this pathway. All membrane-localized enzymes are coloured dark green in the image. First, dihydroxyacetone phosphate (or glycerone phosphate) from glycolysis is used by the cytosolic enzyme glycerol-3-phosphate dehydrogenase [NAD(+)] to synthesize sn-glycerol 3-phosphate. Second, the mitochondrial outer membrane enzyme glycerol-3-phosphate acyltransferase esterifies an acyl-group to the sn-1 position of sn-glycerol 3-phosphate to form 1-acyl-sn-glycerol 3-phosphate (lysophosphatidic acid or LPA). Third, the enzyme 1-acyl-sn-glycerol-3-phosphate acyltransferase converts LPA into phosphatidic acid (PA or 1,2-diacyl-sn-glycerol 3-phosphate) by esterifying an acyl-group to the sn-2 position of the glycerol backbone. PA is then transferred to the inner mitochondrial membrane to continue cardiolipin synthesis. Fourth, magnesium-dependent phosphatidate cytidylyltransferase catalyzes the conversion of PA into CDP-diacylglycerol. Fifth, CDP-diacylglycerol--glycerol-3-phosphate 3-phosphatidyltransferase synthesizes phosphatidylglycerophosphate (PGP). Sixth, phosphatidylglycerophosphatase and protein-tyrosine phosphatase dephosphorylates PGP to form phosphatidylglycerol (PG). Last, cardiolipin synthase catalyzes the synthesis of cardiolipin by transferring a phosphatidyl group from a second CDP-diacylglycerol to PG. It requires a divalent metal cation cofactor.

## References
PMID 3027100, PMID 3755721, PMID 3015943, PMID 1721057, PMID 16682971, PMID 16141072